Pathway: Methane metabolism - Mycobacterium tuberculosis 7199-99
KEGG pathway mtub00680
Organism: Mycobacterium tuberculosis 7199-99 (Prokaryotes > Bacteria > Actinomycetota > Mycobacterium)
Projected from a reference pathway through KEGG orthologs, so not all of it need apply to this organism.
Only part of this genome's gene assignments is listed here.
Class: Metabolism > Energy metabolism

## Serine biosynthesis, glycerate-3P => serine (module M00020, complete in this genome)
1. 3-Phospho-D-glycerate => 3-Phosphonooxypyruvate. 3-Phospho-D-glycerate + NAD+ <=> 3-Phosphonooxypyruvate + NADH + H+ (R01513, EC 1.1.1.95). Catalysed by D-3-phosphoglycerate dehydrogenase / 2-oxoglutarate reductase: MT7199_0747, MT7199_3032.
2. 3-Phosphonooxypyruvate => O-Phospho-L-serine. O-Phospho-L-serine + 2-Oxoglutarate <=> 3-Phosphonooxypyruvate + L-Glutamate (R04173, EC 2.6.1.52). Catalysed by phosphoserine aminotransferase: MT7199_0903.
3. O-Phospho-L-serine => L-Serine. O-Phospho-L-serine + H2O <=> L-Serine + Orthophosphate (R00582, EC 3.1.3.3). Catalysed by phosphoserine phosphatase: MT7199_3076.

## F420 biosynthesis, archaea (module M00378, partly present)
1. 5-Amino-6-(1-D-ribitylamino)uracil => 5-Amino-5-(4-hydroxybenzyl)-6-(D-ribitylimino)-5,6-dihydrouracil. 5-Amino-6-(1-D-ribitylamino)uracil + L-Tyrosine + S-Adenosyl-L-methionine <=> 5-Amino-5-(4-hydroxybenzyl)-6-(D-ribitylimino)-5,6-dihydrouracil + Iminoglycine + L-Methionine + 5'-Deoxyadenosine (R12161, EC 2.5.1.147). Catalysed by FO synthase: MT7199_1203.
2. 5-Amino-5-(4-hydroxybenzyl)-6-(D-ribitylimino)-5,6-dihydrouracil => 7,8-Didemethyl-8-hydroxy-5-deazariboflavin. 5-Amino-5-(4-hydroxybenzyl)-6-(D-ribitylimino)-5,6-dihydrouracil + S-Adenosyl-L-methionine <=> 7,8-Didemethyl-8-hydroxy-5-deazariboflavin + Ammonia + L-Methionine + 5'-Deoxyadenosine (R12162, EC 4.3.1.32). Catalysed by FO synthase: MT7199_1203.
3. New starting compound: (2S)-2-Phospholactate => (2S)-Lactyl-2-diphospho-5'-guanosine. (2S)-2-Phospholactate + GTP <=> (2S)-Lactyl-2-diphospho-5'-guanosine + Diphosphate (R09397, EC 2.7.7.68). Catalysed by 2-phospho-L-lactate/phosphoenolpyruvate guanylyltransferase: MT7199_3019.
4. (2S)-Lactyl-2-diphospho-5'-guanosine + 7,8-Didemethyl-8-hydroxy-5-deazariboflavin => Coenzyme F420-0. 7,8-Didemethyl-8-hydroxy-5-deazariboflavin + (2S)-Lactyl-2-diphospho-5'-guanosine <=> Coenzyme F420-0 + GMP (R09398, EC 2.7.8.28). Catalysed by LPPG:FO 2-phospho-L-lactate transferase: MT7199_3303.
5. Coenzyme F420-0 => Coenzyme F420-1. Coenzyme F420-0 + GTP + L-Glutamate <=> Coenzyme F420-1 + GDP + Orthophosphate (R09399, EC 6.3.2.31). Catalysed by dehydro coenzyme F420 reductase / coenzyme F420-0:L-glutamate ligase / coenzyme F420-1:gamma-L-glutamate ligase: MT7199_3304.
6. Coenzyme F420-1 => Coenzyme F420. Coenzyme F420-1 + GTP + L-Glutamate <=> Coenzyme F420 + GDP + Orthophosphate (R09400, EC 6.3.2.34). Catalysed by dehydro coenzyme F420 reductase / coenzyme F420-0:L-glutamate ligase / coenzyme F420-1:gamma-L-glutamate ligase: MT7199_3304.

## Formaldehyde assimilation, ribulose monophosphate pathway (module M00345, partly present)
1. D-Ribulose 5-phosphate + Formaldehyde => D-arabino-Hex-3-ulose 6-phosphate. Reaction R05338.
2. D-arabino-Hex-3-ulose 6-phosphate => D-Fructose 6-phosphate. Reaction R05339.
3. D-Fructose 6-phosphate => D-Fructose 1,6-bisphosphate. ATP + D-Fructose 6-phosphate <=> ADP + D-Fructose 1,6-bisphosphate (R00756, EC 2.7.1.11). Catalysed by 6-phosphofructokinase 2: MT7199_2061; ATP-dependent phosphofructokinase / diphosphate-dependent phosphofructokinase: MT7199_3047.
4. D-Fructose 1,6-bisphosphate <=> D-Glyceraldehyde 3-phosphate. D-Fructose 1,6-bisphosphate <=> Glycerone phosphate + D-Glyceraldehyde 3-phosphate (R01068, EC 4.1.2.13). Catalysed by fructose-bisphosphate aldolase, class II: MT7199_0369.

## Further reactions
Glycine => L-Serine. 5,10-Methylenetetrahydrofolate + Glycine + H2O <=> Tetrahydrofolate + L-Serine (R00945, EC 2.1.2.1). Catalysed by glycine hydroxymethyltransferase: MT7199_0071, MT7199_1120.
2-Phospho-D-glycerate <=> Phosphoenolpyruvate. 2-Phospho-D-glycerate <=> Phosphoenolpyruvate + H2O (R00658, EC 4.2.1.11). Catalysed by enolase 1/2/3: MT7199_1047.
Oxaloacetate => (S)-Malate. (S)-Malate + NAD+ <=> Oxaloacetate + NADH + H+ (R00342, EC 1.1.1.37). Catalysed by malate dehydrogenase: MT7199_1269.
Acetate <=> Acetyl phosphate. ATP + Acetate <=> ADP + Acetyl phosphate (R00315, EC 2.7.2.1). Catalysed by acetate kinase: MT7199_0416.
Acetyl phosphate <=> Acetyl-CoA. Acetyl-CoA + Orthophosphate <=> CoA + Acetyl phosphate (R00230, EC 2.3.1.8). Catalysed by phosphate acetyltransferase: pta (MT7199_0415).
Acetate <=> Acetyl-CoA. ATP + Acetate + CoA <=> AMP + Diphosphate + Acetyl-CoA (R00235, EC 6.2.1.1). Catalysed by acetyl-CoA synthetase: MT7199_3730.
(2R)-3-Sulfolactate => 3-Sulfopyruvate. (2R)-3-Sulfolactate + NAD+ <=> 3-Sulfopyruvate + NADH + H+ (R07136, EC 1.1.1.37). Catalysed by malate dehydrogenase: MT7199_1269.
D-Fructose 1,6-bisphosphate => D-Fructose 6-phosphate. D-Fructose 1,6-bisphosphate + H2O <=> D-Fructose 6-phosphate + Orthophosphate (R00762, EC 3.1.3.11). Catalysed by fructose-1,6-bisphosphatase II: glpX (MT7199_1126).
L-Serine => 5,10-Methylenetetrahydromethanopterin. L-Serine + 5,6,7,8-Tetrahydromethanopterin <=> 5,10-Methylenetetrahydromethanopterin + Glycine + H2O (R09099, EC 2.1.2.1). Catalysed by glycine hydroxymethyltransferase: MT7199_0071, MT7199_1120.
2-Phospho-D-glycerate <=> 3-Phospho-D-glycerate (R01518, EC 5.4.2.11). Catalysed by 2,3-bisphosphoglycerate-dependent phosphoglycerate mutase: MT7199_0499.
Phosphoenolpyruvate => Enolpyruvoyl-2-diphospho-5'-guanosine. Phosphoenolpyruvate + GTP <=> Enolpyruvoyl-2-diphospho-5'-guanosine + Diphosphate (R12646, EC 2.7.7.105). Catalysed by 2-phospho-L-lactate/phosphoenolpyruvate guanylyltransferase: MT7199_3019.
Enolpyruvoyl-2-diphospho-5'-guanosine + 7,8-Didemethyl-8-hydroxy-5-deazariboflavin => Dehydro coenzyme F420-0. Enolpyruvoyl-2-diphospho-5'-guanosine + 7,8-Didemethyl-8-hydroxy-5-deazariboflavin <=> GMP + Dehydro coenzyme F420-0 (R12648, EC 2.7.8.28). Catalysed by LPPG:FO 2-phospho-L-lactate transferase: MT7199_3303.
Dehydro coenzyme F420-0 => Coenzyme F420-0. Coenzyme F420-0 + FMN <=> Dehydro coenzyme F420-0 + Reduced FMN (R12720, EC 1.3.8.17). Catalysed by dehydro coenzyme F420 reductase / coenzyme F420-0:L-glutamate ligase / coenzyme F420-1:gamma-L-glutamate ligase: MT7199_3304.
S-(Hydroxymethyl)glutathione => S-Formylglutathione. S-(Hydroxymethyl)glutathione + NAD+ <=> S-Formylglutathione + NADH + H+ (R06983, EC 1.1.1.284). Catalysed by S-(hydroxymethyl)glutathione dehydrogenase / alcohol dehydrogenase: MT7199_0782.

## Modules complete in this genome
Serine biosynthesis, glycerate-3P => serine (M00020)
